# Metabolic pathways - Pleurodeles waltl (Iberian ribbed newt) (part 3 of 12)
KEGG pathway pwl01100
Organism: Pleurodeles waltl (Iberian ribbed newt) (Eukaryotes > Animals > Amphibians > Caudata)
Derived from the reference map by orthology, which does not show that the pathway is active here.

## Ascorbate biosynthesis, animals, glucose-1P => ascorbate (module M00129, complete in this genome)
(7) L-Gulono-1,4-lactone => Ascorbate. L-Gulono-1,4-lactone + Oxygen <=> L-xylo-Hexulonolactone + Hydrogen peroxide (R03184, EC 1.1.3.8). Catalysed by L-gulonolactone oxidase: 138295433. Then: Ascorbate <=> L-xylo-Hexulonolactone (R00647). Non-enzymatic. Alternatively: L-Gulono-1,4-lactone + Oxygen <=> Ascorbate + Hydrogen peroxide (R10053, EC 1.1.3.8). Catalysed by L-gulonolactone oxidase: 138295433.

## Pyrimidine degradation, uracil => beta-alanine, thymine => 3-aminoisobutanoate (module M00046, complete in this genome)
(1) Uracil <=> 5,6-Dihydrouracil. 5,6-Dihydrouracil + NADP+ <=> Uracil + NADPH + H+ (R00978, EC 1.3.1.2). Catalysed by dihydropyrimidine dehydrogenase (NADP+): DPYD (138293117).
(2) 5,6-Dihydrouracil <=> 3-Ureidopropionate. 5,6-Dihydrouracil + H2O <=> 3-Ureidopropionate (R02269, EC 3.5.2.2). Catalysed by dihydropyrimidinase: DPYS (138282742).
(3) 3-Ureidopropionate <=> beta-Alanine. 3-Ureidopropionate + H2O <=> beta-Alanine + CO2 + Ammonia (R00905, EC 3.5.1.6). Catalysed by beta-ureidopropionase: UPB1 (138266377).
(4) New starting compound: Thymine <=> (R)-5,6-Dihydrothymine. (R)-5,6-Dihydrothymine + NADP+ <=> Thymine + NADPH + H+ (R01415, EC 1.3.1.2). Catalysed by dihydropyrimidine dehydrogenase (NADP+): DPYD.
(5) (R)-5,6-Dihydrothymine <=> (R)-3-Ureidoisobutyrate. (R)-5,6-Dihydrothymine + H2O <=> (R)-3-Ureidoisobutyrate (R03055, EC 3.5.2.2). Catalysed by dihydropyrimidinase: DPYS.
(6) (R)-3-Ureidoisobutyrate <=> (R)-3-Amino-2-methylpropanoate. (R)-3-Ureidoisobutyrate + H2O <=> (R)-3-Amino-2-methylpropanoate + CO2 + Ammonia (R04666, EC 3.5.1.6). Catalysed by beta-ureidopropionase: UPB1.

## O-glycan biosynthesis, mucin type core (module M00056, complete in this genome)
(1) [Protein]-L-serine + UDP-N-acetyl-D-galactosamine <=> Tn antigen. UDP-N-acetyl-D-galactosamine + [Protein]-L-serine <=> UDP + Tn antigen (R05907, EC 2.4.1.41). Catalysed by polypeptide N-acetylgalactosaminyltransferase: GALNT10 (138245742), GALNT16 (138260457), GALNT11 (138261770), GALNT9 (138266454), GALNT1 (138281187), GALNT18 (138284612), GALNT5 (138285344), GALNT13 (138285353), GALNT3 (138285388), GALNT17 (138286549), GALNT6 (138292340), GALNT14 (138295476), GALNT2 (138296135), 138301470, GALNTL6 (138304352), GALNT7 (138304370).
(2) Tn antigen <=> Thomsen-Friedenreich antigen. UDP-D-galactose + Tn antigen <=> UDP + Thomsen-Friedenreich antigen (R05908, EC 2.4.1.122). Catalysed by glycoprotein-N-acetylgalactosamine 3-beta-galactosyltransferase: C1GALT1 (138262045), 138292311.
(3) Thomsen-Friedenreich antigen <=> (Gal)1 (GalNAc)1 (GlcNAc)1 (Ser/Thr)1. UDP-N-acetyl-D-glucosamine + Thomsen-Friedenreich antigen <=> UDP + G00025 (R05912, EC 2.4.1.102). Catalysed by beta-1,3-galactosyl-O-glycosyl-glycoprotein beta-1,6-N-acetylglucosaminyltransferase: 138288743; N-acetylglucosaminyltransferase 3, mucin type: 138283898; beta-1,6-N-acetylglucosaminyltransferase 4: GCNT4 (138284703).
(4) From the product of step 1: Tn antigen <=> (GalNAc)1 (GlcNAc)1 (Ser/Thr)1. UDP-N-acetyl-D-glucosamine + Tn antigen <=> UDP + G00028 (R05909, EC 2.4.1.147). Catalysed by acetylgalactosaminyl-O-glycosyl-glycoprotein beta-1,3-N-acetylglucosaminyltransferase: 138268170.
(5) (GalNAc)1 (GlcNAc)1 (Ser/Thr)1 <=> (GalNAc)1 (GlcNAc)2 (Ser/Thr)1. UDP-N-acetyl-D-glucosamine + G00028 <=> UDP + G00029 (R05915, EC 2.4.1.148). Catalysed by N-acetylglucosaminyltransferase 3, mucin type: 138283898.
(6) From the product of step 1: Tn antigen <=> (GalNAc)1 (GlcNAc)1 (Ser/Thr)1. UDP-N-acetyl-D-glucosamine + Tn antigen <=> UDP + G00031 (R05910, EC 2.4.1.102). Catalysed by beta-1,3-galactosyl-O-glycosyl-glycoprotein beta-1,6-N-acetylglucosaminyltransferase: 138288743.

## C19-Steroid hormone biosynthesis, pregnenolone => testosterone => dihydrotestosterone (module M00976, complete in this genome)
(1) Pregnenolone <=> 17alpha-Hydroxypregnenolone. Reaction R03783 (CYP17A1), as in step 1 of module M00977.
(2) 17alpha-Hydroxypregnenolone <=> Dehydroepiandrosterone. Reaction R08517 (CYP17A1), as in step 2 of module M00110.
(3) Dehydroepiandrosterone <=> Androstenedione. Reaction R01837 (HSD3B1), as in step 3 of module M00110.
(4) Androstenedione <=> Testosterone. Testosterone + NAD+ <=> Androstenedione + NADH + H+ (R01836, EC 1.1.1.239). Catalysed by 17beta-estradiol 17-dehydrogenase / 3alpha(17beta)-hydroxysteroid dehydrogenase (NAD+): HSD17B2 (138267570); 17beta-estradiol 17-dehydrogenase / 3alpha(17beta)-hydroxysteroid dehydrogenase (NAD+) / 3-oxoacyl-[acyl-carrier protein] reductase alpha subunit: HSD17B8 (138301420). Alternatively: Testosterone + NADP+ <=> Androstenedione + NADPH + H+ (R01838, EC 1.1.1.64). Catalysed by testosterone 17beta-dehydrogenase (NADP+): HSD17B3.
(5) Testosterone <=> Dihydrotestosterone. Dihydrotestosterone + NADP+ <=> Testosterone + NADPH + H+ (R02497, EC 1.3.1.22). Catalysed by 3-oxo-5-alpha-steroid 4-dehydrogenase 1: SRD5A1; 3-oxo-5-alpha-steroid 4-dehydrogenase 2: SRD5A2 (138295989); 3-oxo-5-alpha-steroid 4-dehydrogenase 3 / polyprenol reductase: SRD5A3 (138246482).

## C21-Steroid hormone biosynthesis, progesterone => cortisol/cortisone (module M00109, complete in this genome)
(1) Progesterone <=> 17alpha-Hydroxyprogesterone. Progesterone + [Reduced NADPH---hemoprotein reductase] + Oxygen <=> 17alpha-Hydroxyprogesterone + [Oxidized NADPH---hemoprotein reductase] + H2O (R02211, EC 1.14.14.19). Catalysed by steroid 17alpha-monooxygenase / 17alpha-hydroxyprogesterone deacetylase: CYP17A1.
(2) 17alpha-Hydroxyprogesterone <=> 11-Deoxycortisol. 17alpha-Hydroxyprogesterone + [Reduced NADPH---hemoprotein reductase] + Oxygen <=> 11-Deoxycortisol + [Oxidized NADPH---hemoprotein reductase] + H2O (R03326, EC 1.14.14.16). Catalysed by steroid 21-monooxygenase: CYP21A2 (138301851).
(3) 11-Deoxycortisol <=> Cortisol. 11-Deoxycortisol + 2 Reduced ferredoxin + Oxygen + 2 H+ <=> Cortisol + 2 Oxidized ferredoxin + H2O (R02843, EC 1.14.15.4). Catalysed by steroid 11beta-monooxygenase: 138274973.
(4) Cortisol <=> Cortisone. Cortisol + NAD+ <=> Cortisone + NADH + H+ (R02834, EC 1.1.1.-). Catalysed by corticosteroid 11-beta-dehydrogenase isozyme 2: HSD11B2 (138268186). Alternatively: Cortisol + NADP+ <=> Cortisone + NADPH + H+ (R02836, EC 1.1.1.146). Catalysed by corticosteroid 11-beta-dehydrogenase isozyme 1: HSD11B1L (138267828), HSD11B1 (138299917).

## Urea cycle (module M00029, complete in this genome)
(1) Ammonia <=> Carbamoyl phosphate. 2 ATP + Ammonia + CO2 + H2O <=> 2 ADP + Orthophosphate + Carbamoyl phosphate (R00149, EC 6.3.4.16). Catalysed by carbamoyl-phosphate synthase (ammonia): CPS1 (138285561).
(2) Carbamoyl phosphate + L-Ornithine <=> L-Citrulline. Carbamoyl phosphate + L-Ornithine <=> Orthophosphate + L-Citrulline (R01398, EC 2.1.3.3). Catalysed by ornithine carbamoyltransferase: OTC (138249964).
(3) L-Citrulline + L-Aspartate <=> N-(L-Arginino)succinate. ATP + L-Citrulline + L-Aspartate <=> AMP + Diphosphate + N-(L-Arginino)succinate (R01954, EC 6.3.4.5). Catalysed by argininosuccinate synthase: ASS1 (138299077).
(4) N-(L-Arginino)succinate <=> L-Arginine + Fumarate. N-(L-Arginino)succinate <=> Fumarate + L-Arginine (R01086, EC 4.3.2.1). Catalysed by argininosuccinate lyase: ASL (138286520).
(5) L-Arginine <=> L-Ornithine + Urea. L-Arginine + H2O <=> L-Ornithine + Urea (R00551, EC 3.5.3.1). Catalysed by arginase: ARG2 (138260387), ARG1 (138296075).

## Guanine ribonucleotide biosynthesis, IMP => GDP,GTP (module M00050, complete in this genome)
(1) IMP <=> Xanthosine 5'-phosphate. IMP + NAD+ + H2O <=> Xanthosine 5'-phosphate + NADH + H+ (R01130, EC 1.1.1.205). Catalysed by IMP dehydrogenase: IMPDH2 (138258888), IMPDH1 (138288115).
(2) Xanthosine 5'-phosphate <=> GMP. ATP + Xanthosine 5'-phosphate + Ammonia <=> AMP + Diphosphate + GMP (R01230, EC 6.3.5.2). Catalysed by GMP synthase (glutamine-hydrolysing): GMPS (138265515). Alternatively: ATP + Xanthosine 5'-phosphate + L-Glutamine + H2O <=> AMP + Diphosphate + GMP + L-Glutamate (R01231, EC 6.3.5.2). Catalysed by GMP synthase (glutamine-hydrolysing): GMPS.
(3) GMP <=> GDP. ATP + GMP <=> ADP + GDP (R00332, EC 2.7.4.8). Catalysed by guanylate kinase: GUK1 (138261705).
(4) GDP <=> GTP. ATP + GDP <=> ADP + GTP (R00330, EC 2.7.4.6). Catalysed by adenylate/nucleoside-diphosphate kinase: AK9.

## Pyrimidine ribonucleotide biosynthesis, UMP => UDP/UTP,CDP/CTP (module M00052, complete in this genome)
(1) UMP <=> UDP. ATP + UMP <=> ADP + UDP (R00158, EC 2.7.4.14). Catalysed by UMP-CMP kinase: CMPK1 (138293474).
(2) UDP <=> UTP. ATP + UDP <=> ADP + UTP (R00156, EC 2.7.4.6). Catalysed by adenylate/nucleoside-diphosphate kinase: AK9.
(3) UTP <=> CTP. ATP + UTP + Ammonia <=> ADP + Orthophosphate + CTP (R00571, EC 6.3.4.2). Catalysed by CTP synthase: CTPS2 (138250298), CTPS1 (138285218). Alternatively: ATP + UTP + L-Glutamine + H2O <=> ADP + Orthophosphate + CTP + L-Glutamate (R00573, EC 6.3.4.2). Catalysed by CTP synthase: CTPS2, CTPS1.
(4) CTP <=> CDP. ATP + CDP <=> ADP + CTP (R00570, EC 2.7.4.6). Catalysed by adenylate/nucleoside-diphosphate kinase: AK9.

## C1-unit interconversion, eukaryotes (module M00141, complete in this genome)
(1) Tetrahydrofolate <=> 5,10-Methylenetetrahydrofolate. 5,10-Methylenetetrahydrofolate + Glycine + H2O <=> Tetrahydrofolate + L-Serine (R00945, EC 2.1.2.1). Catalysed by glycine hydroxymethyltransferase: SHMT1 (138261294), SHMT2 (138292279).
(2) 5,10-Methylenetetrahydrofolate <=> 5,10-Methenyltetrahydrofolate. 5,10-Methylenetetrahydrofolate + NADP+ <=> 5,10-Methenyltetrahydrofolate + NADPH (R01220, EC 1.5.1.5). Catalysed by methylenetetrahydrofolate dehydrogenase (NADP+) / methenyltetrahydrofolate cyclohydrolase / formyltetrahydrofolate synthetase: MTHFD1 (138259540). Alternatively: 5,10-Methylenetetrahydrofolate + NAD+ <=> 5,10-Methenyltetrahydrofolate + NADH (R01218, EC 1.5.1.15). Catalysed by methylenetetrahydrofolate dehydrogenase(NAD+) / 5,10-methenyltetrahydrofolate cyclohydrolase: MTHFD2 (138265918), MTHFD2L (138291076).
(3) 5,10-Methenyltetrahydrofolate <=> 10-Formyltetrahydrofolate. 5,10-Methenyltetrahydrofolate + H2O <=> 10-Formyltetrahydrofolate + H+ (R01655, EC 3.5.4.9). Catalysed by methylenetetrahydrofolate dehydrogenase (NADP+) / methenyltetrahydrofolate cyclohydrolase / formyltetrahydrofolate synthetase: MTHFD1; methylenetetrahydrofolate dehydrogenase(NAD+) / 5,10-methenyltetrahydrofolate cyclohydrolase: MTHFD2, MTHFD2L.
(4) 10-Formyltetrahydrofolate <=> Tetrahydrofolate. Tetrahydrofolate + Formate + ATP <=> ADP + Orthophosphate + 10-Formyltetrahydrofolate (R00943, EC 6.3.4.3). Catalysed by methylenetetrahydrofolate dehydrogenase (NADP+) / methenyltetrahydrofolate cyclohydrolase / formyltetrahydrofolate synthetase: MTHFD1; monofunctional C1-tetrahydrofolate synthase, mitochondrial: MTHFD1L (138295775).

## Coenzyme A biosynthesis, pantothenate => CoA (module M00120, complete in this genome)
(1) Pantothenate <=> D-4'-Phosphopantothenate. ATP + Pantothenate <=> ADP + D-4'-Phosphopantothenate (R03018, EC 2.7.1.33). Catalysed by type II pantothenate kinase: PANK3 (138245615), PANK2 (138250189), PANK1 (138300461).
(2) D-4'-Phosphopantothenate <=> (R)-4'-Phosphopantothenoyl-L-cysteine. ATP + D-4'-Phosphopantothenate + L-Cysteine <=> AMP + Diphosphate + (R)-4'-Phosphopantothenoyl-L-cysteine (R04230, EC 6.3.2.51). Catalysed by phosphopantothenate---cysteine ligase (ATP): PPCS (138300905).
(3) (R)-4'-Phosphopantothenoyl-L-cysteine <=> Pantetheine 4'-phosphate. (R)-4'-Phosphopantothenoyl-L-cysteine <=> Pantetheine 4'-phosphate + CO2 (R03269, EC 4.1.1.36). Catalysed by phosphopantothenoylcysteine decarboxylase: PPCDC (138283924).
(4) Pantetheine 4'-phosphate <=> Dephospho-CoA. ATP + Pantetheine 4'-phosphate <=> Diphosphate + Dephospho-CoA (R03035, EC 2.7.7.3). Catalysed by phosphopantetheine adenylyltransferase / dephospho-CoA kinase: COASY (138299455).
(5) Dephospho-CoA <=> CoA. ATP + Dephospho-CoA <=> ADP + CoA (R00130, EC 2.7.1.24). Catalysed by phosphopantetheine adenylyltransferase / dephospho-CoA kinase: COASY.

## Sphingosine biosynthesis (module M00099, complete in this genome)
(1) Palmitoyl-CoA <=> 3-Dehydrosphinganine. Palmitoyl-CoA + L-Serine <=> 3-Dehydrosphinganine + CoA + CO2 (R01281, EC 2.3.1.50). Catalysed by serine palmitoyltransferase: SPTLC2 (138260167), SPTLC1 (138287017), SPTLC3 (138295671).
(2) 3-Dehydrosphinganine <=> Sphinganine. Sphinganine + NADP+ <=> 3-Dehydrosphinganine + NADPH + H+ (R02978, EC 1.1.1.102). Catalysed by 3-dehydrosphinganine reductase: KDSR (138279938).
(3) Sphinganine <=> Dihydroceramide. Acyl-CoA + Sphinganine <=> CoA + Dihydroceramide (R06517, EC 2.3.1.291, 2.3.1.297, 2.3.1.298, 2.3.1.299). Catalysed by sphingoid base N-stearoyltransferase: CERS1 (138267942); sphingoid base N-palmitoyltransferase: CERS6 (138285397), CERS5 (138292326); very-long-chain ceramide synthase: 138267580, CERS2 (138268657); very-long-chain ceramide synthase / ultra-long-chain ceramide synthase: CERS3 (138284240).
(4) Dihydroceramide <=> N-Acylsphingosine. Dihydroceramide + 2 Ferrocytochrome b5 + Oxygen + 2 H+ <=> N-Acylsphingosine + 2 Ferricytochrome b5 + 2 H2O (R06519, EC 1.14.19.17). Catalysed by sphingolipid 4-desaturase/C4-monooxygenase: DEGS2 (138260132), DEGS1 (138295488).
(5) N-Acylsphingosine <=> Sphingosine. N-Acylsphingosine + H2O <=> Fatty acid + Sphingosine (R01494, EC 3.5.1.23). Catalysed by alkaline ceramidase: ACER1 (138267582), ACER2 (138300215); acid ceramidase: ASAH1 (138246067); neutral ceramidase: ASAH2 (138302070).

## N-glycan precursor trimming (module M00073, complete in this genome)
(1) (Glc)3 (GlcNAc)2 (Man)9 (Asn)1 <=> (Glc)2 (GlcNAc)2 (Man)9 (Asn)1. H2O + G00009 <=> beta-D-Glucose + G00171 (R05979, EC 3.2.1.106). Catalysed by mannosyl-oligosaccharide glucosidase: MOGS (138251783).
(2) (Glc)2 (GlcNAc)2 (Man)9 (Asn)1 <=> (Glc)1 (GlcNAc)2 (Man)9 (Asn)1. H2O + G00171 <=> D-Glucose + G00010 (R05980, EC 3.2.1.207). Catalysed by mannosyl-oligosaccharide alpha-1,3-glucosidase: GANAB (138259361).
(3) (Glc)1 (GlcNAc)2 (Man)9 (Asn)1 <=> (GlcNAc)2 (Man)9 (Asn)1. H2O + G00010 <=> D-Glucose + G00011 (R05981, EC 3.2.1.207). Catalysed by mannosyl-oligosaccharide alpha-1,3-glucosidase: GANAB.
(4) (GlcNAc)2 (Man)9 (Asn)1 <=> (GlcNAc)2 (Man)8 (Asn)1. H2O + G00011 <=> D-Mannose + G10694 (R06722, EC 3.2.1.209). Catalysed by endoplasmic reticulum Man9GlcNAc2 1,2-alpha-mannosidase: MAN1B1 (138301216).
(5) (GlcNAc)2 (Man)8 (Asn)1 <=> (GlcNAc)2 (Man)5 (Asn)1. G10694 + 3 H2O <=> G00012 + 3 D-Mannose (R12479, EC 3.2.1.113). Catalysed by mannosyl-oligosaccharide alpha-1,2-mannosidase: MAN1A2 (138248968), MAN1C1 (138284774), MAN1A1 (138296342).

## Keratan sulfate degradation (module M00079, complete in this genome)
(1) Keratan sulfate <=> (Gal)2 (GlcNAc)2 (S)3. Reaction R07805. No gene is listed for this step.
(2) (Gal)2 (GlcNAc)2 (S)3 <=> (Gal)2 (GlcNAc)2 (S)2. G01945 + H2O <=> G01977 + Sulfate (R07806, EC 3.1.6.4). Catalysed by N-acetylgalactosamine-6-sulfatase: GALNS (138267500).
(3) (Gal)2 (GlcNAc)2 (S)2 <=> (Gal)1 (GlcNAc)2 (S)2. G01977 + H2O <=> G13073 + D-Galactose (R07807, EC 3.2.1.23). Catalysed by beta-galactosidase: GLB1 (138266011).
(4) (Gal)1 (GlcNAc)2 (S)2 <=> (Gal)1 (GlcNAc)2 (S)1. G13073 + H2O <=> G13074 + Sulfate (R07808, EC 3.1.6.14). Catalysed by N-acetylglucosamine-6-sulfatase: 138266046, GNS.
(5) (Gal)1 (GlcNAc)2 (S)1 <=> (Gal)1 (GlcNAc)1 (S)1. G13074 + H2O <=> G01391 + N-Acetyl-D-glucosamine (R07809, EC 3.2.1.52). Catalysed by hexosaminidase: HEXA (138283967), HEXB (138284753).
* Alternative to steps 4-5: (Gal)1 (GlcNAc)2 (S)2 <=> (Gal)1 (GlcNAc)1 (S)1. G13073 + H2O <=> G01391 + N-Acetyl-D-glucosamine 6-sulfate (R07810, EC 3.2.1.52). Catalysed by hexosaminidase: HEXA, HEXB.

## Tetrahydrobiopterin biosynthesis, GTP => BH4 (module M00842, complete in this genome)
(1) GTP <=> Formamidopyrimidine nucleoside triphosphate. GTP + H2O <=> Formamidopyrimidine nucleoside triphosphate (R00428, EC 3.5.4.16). Catalysed by GTP cyclohydrolase IA: GCH1 (138260239), 138295622.
(2) Formamidopyrimidine nucleoside triphosphate <=> 2,5-Diaminopyrimidine nucleoside triphosphate. Formamidopyrimidine nucleoside triphosphate + H2O <=> 2,5-Diaminopyrimidine nucleoside triphosphate + Formate (R05046, EC 3.5.4.16). Catalysed by GTP cyclohydrolase IA: GCH1, 138295622.
(3) 2,5-Diaminopyrimidine nucleoside triphosphate <=> 2,5-Diamino-6-(5'-triphosphoryl-3',4'-trihydroxy-2'-oxopentyl)-amino-4-oxopyrimidine (R05048, EC 3.5.4.16). Catalysed by GTP cyclohydrolase IA: GCH1, 138295622.
(4) 2,5-Diamino-6-(5'-triphosphoryl-3',4'-trihydroxy-2'-oxopentyl)-amino-4-oxopyrimidine <=> 7,8-Dihydroneopterin 3'-triphosphate. 7,8-Dihydroneopterin 3'-triphosphate + H2O <=> 2,5-Diamino-6-(5'-triphosphoryl-3',4'-trihydroxy-2'-oxopentyl)-amino-4-oxopyrimidine (R04639, EC 3.5.4.16). Catalysed by GTP cyclohydrolase IA: GCH1, 138295622.
(5) 7,8-Dihydroneopterin 3'-triphosphate <=> 6-Pyruvoyltetrahydropterin. Reaction R04286. No gene is listed for this step.
(6) 6-Pyruvoyltetrahydropterin <=> Tetrahydrobiopterin. Tetrahydrobiopterin + 2 NADP+ <=> 6-Pyruvoyltetrahydropterin + 2 NADPH + 2 H+ (R08208, EC 1.1.1.153). Catalysed by sepiapterin reductase: SPR (138250751).

## Molybdenum cofactor biosynthesis, GTP => molybdenum cofactor (module M00880, complete in this genome)
(1) GTP <=> (8S)-3',8-Cyclo-7,8-dihydroguanosine 5'-triphosphate. GTP + S-Adenosyl-L-methionine + Reduced acceptor <=> (8S)-3',8-Cyclo-7,8-dihydroguanosine 5'-triphosphate + 5'-Deoxyadenosine + L-Methionine + Acceptor (R09394, EC 4.1.99.22). Catalysed by GTP 3',8-cyclase / cyclic pyranopterin monophosphate synthase: MOCS1 (138296855).
(2) (8S)-3',8-Cyclo-7,8-dihydroguanosine 5'-triphosphate <=> Precursor Z. (8S)-3',8-Cyclo-7,8-dihydroguanosine 5'-triphosphate + H2O <=> Precursor Z + Diphosphate (R11372, EC 4.6.1.17). Catalysed by GTP 3',8-cyclase / cyclic pyranopterin monophosphate synthase: MOCS1.
(3) Precursor Z <=> Molybdopterin. Precursor Z + 2 Thiocarboxy-[sulfur-carrier protein] <=> Molybdopterin + 2 Sulfur-carrier protein (R09395, EC 2.8.1.12). Catalysed by molybdopterin synthase catalytic subunit: 138283702.
(4) Molybdopterin <=> Adenylated molybdopterin. ATP + Molybdopterin <=> Diphosphate + Adenylated molybdopterin (R09726, EC 2.7.7.75). Catalysed by gephyrin: GPHN (138260420).
(5) Adenylated molybdopterin <=> Molybdoenzyme molybdenum cofactor. Adenylated molybdopterin + Molybdate <=> Molybdoenzyme molybdenum cofactor + AMP + H2O (R09735, EC 2.10.1.1). Catalysed by gephyrin: GPHN.

## Pyrimidine deoxyribonucleotide biosynthesis, UDP => dTTP (module M00938, complete in this genome)
(1) UDP <=> dUDP. Reaction R02018 (RRM1, RRM2B, RRM2), as in step 7 of module M00053.
(2) dUDP <=> dUTP. Reaction R02331 (AK9), as in step 8 of module M00053.
(3) dUTP <=> dUMP. Reaction R02100. No gene is listed for this step.
(4) dUMP <=> dTMP. dUMP + 5,10-Methylenetetrahydrofolate <=> Dihydrofolate + dTMP (R02101, EC 2.1.1.45). Catalysed by thymidylate synthase: TYMS (138282426).
(5) dTMP <=> dTDP. ATP + dTMP <=> ADP + dTDP (R02094, EC 2.7.4.9). Catalysed by dTMP kinase: DTYMK (138265690).
(6) dTDP <=> dTTP. ATP + dTDP <=> ADP + dTTP (R02093, EC 2.7.4.6). Catalysed by adenylate/nucleoside-diphosphate kinase: AK9.

## Guanine ribonucleotide degradation, GMP => Urate (module M00959, complete in this genome)
(1) GMP <=> Guanosine. GMP + H2O <=> Guanosine + Orthophosphate (R01227, EC 3.1.3.5). Catalysed by 5'-nucleotidase: NT5C, NT5M, 138266018, 138284418, NT5C1A, NT5C1B, NT5C2; 5'-nucleotidase: NT5E.
(2) Guanosine <=> Guanine. Guanosine + Orthophosphate <=> Guanine + alpha-D-Ribose 1-phosphate (R02147, EC 2.4.2.1). Catalysed by purine-nucleoside phosphorylase: 138299769.
(3) Guanine <=> Xanthine. Guanine + H2O <=> Xanthine + Ammonia (R01676, EC 3.5.4.3). Catalysed by guanine deaminase: GDA (138287919).
(4) Xanthine <=> Urate. Reaction R02103 (XDH, 138295473), as in step 7 of module M00958. Alternatively: Reaction R02107 (XDH, 138295473), as in step 7 of module M00958.

## CMP-Neu5Ac/Neu5Gc biosynthesis, animals, UDP-GlcNAc => CMP-Neu5Ac => CMP-Neu5Gc (module M00955, complete in this genome)
(1) UDP-N-acetyl-alpha-D-glucosamine <=> N-Acetyl-D-mannosamine. UDP-N-acetyl-alpha-D-glucosamine + H2O <=> N-Acetyl-D-mannosamine + UDP (R00414, EC 3.2.1.183). Catalysed by bifunctional UDP-N-acetylglucosamine 2-epimerase / N-acetylmannosamine kinase: GNE (138299406).
(2) N-Acetyl-D-mannosamine <=> N-Acetyl-D-mannosamine 6-phosphate. ATP + N-Acetyl-D-mannosamine <=> ADP + N-Acetyl-D-mannosamine 6-phosphate (R02705, EC 2.7.1.60). Catalysed by bifunctional UDP-N-acetylglucosamine 2-epimerase / N-acetylmannosamine kinase: GNE.
(3) N-Acetyl-D-mannosamine 6-phosphate <=> N-Acetylneuraminate 9-phosphate. Reaction R04435. No gene is listed for this step.
(4) N-Acetylneuraminate 9-phosphate <=> N-Acetylneuraminate. N-Acetylneuraminate 9-phosphate + H2O <=> N-Acetylneuraminate + Orthophosphate (R01805, EC 3.1.3.29). Catalysed by N-acylneuraminate-9-phosphatase: NANP (138296178).
(5) N-Acetylneuraminate <=> CMP-N-acetylneuraminate. CTP + N-Acetylneuraminate <=> Diphosphate + CMP-N-acetylneuraminate (R01117, EC 2.7.7.43). Catalysed by N-acylneuraminate/3-deoxy-D-glycero-D-galacto-nononate cytidylyltransferase: CMAS (138287760).
(6) CMP-N-acetylneuraminate <=> CMP-N-glycoloylneuraminate. CMP-N-acetylneuraminate + 2 Ferrocytochrome b5 + Oxygen + 2 H+ <=> CMP-N-glycoloylneuraminate + 2 Ferricytochrome b5 + H2O (R01115, EC 1.14.18.2). Catalysed by CMP-N-acetylneuraminate monooxygenase: 138269580.

## Thyroid hormone biosynthesis, tyrosine => triiodothyronine/thyroxine (module M00043, complete in this genome)
(1) L-Tyrosine <=> 3-Iodo-L-tyrosine. Hydroiodic acid + 3-Iodo-L-tyrosine <=> Iodine + L-Tyrosine (R03539, EC 1.11.1.8). Catalysed by thyroid peroxidase: TPO (138297132).
(2) 3-Iodo-L-tyrosine <=> 3,5-Diiodo-L-tyrosine. Hydroiodic acid + 3,5-Diiodo-L-tyrosine <=> 3-Iodo-L-tyrosine + Iodine (R03973, EC 1.11.1.8). Catalysed by thyroid peroxidase: TPO.
(3) 3,5-Diiodo-L-tyrosine <=> Triiodothyronine. 3-Iodo-L-tyrosine + 3,5-Diiodo-L-tyrosine + Hydrogen peroxide <=> Triiodothyronine + Dehydroalanine + 2 H2O (R03953, EC 1.11.1.8). Catalysed by thyroid peroxidase: TPO.
(4) From the product of step 2: 3,5-Diiodo-L-tyrosine <=> Thyroxine. 2 3,5-Diiodo-L-tyrosine + Hydrogen peroxide <=> Thyroxine + Dehydroalanine + 2 H2O (R03208, EC 1.11.1.8). Catalysed by thyroid peroxidase: TPO.

## Adenine ribonucleotide biosynthesis, IMP => ADP,ATP (module M00049, complete in this genome)
(1) IMP <=> N6-(1,2-Dicarboxyethyl)-AMP. GTP + IMP + L-Aspartate <=> GDP + Orthophosphate + N6-(1,2-Dicarboxyethyl)-AMP (R01135, EC 6.3.4.4). Catalysed by adenylosuccinate synthase: 138259435, ADSS1 (138259519), ADSS2 (138295867).
(2) N6-(1,2-Dicarboxyethyl)-AMP <=> AMP. N6-(1,2-Dicarboxyethyl)-AMP <=> Fumarate + AMP (R01083, EC 4.3.2.2). Catalysed by adenylosuccinate lyase: ADSL (138292582).
(3) AMP => ADP. ATP + AMP <=> 2 ADP (R00127, EC 2.7.4.3). Catalysed by adenylate kinase: AK4 (138293337); adenylate kinase: AK6 (138285007); adenylate/nucleoside-diphosphate kinase: AK9. Alternatively: Nucleoside triphosphate + AMP <=> NDP + ADP (R00333, EC 2.7.4.10). Catalysed by nucleoside-triphosphate--adenylate kinase: AK3 (138287670).
(4) ADP <=> ATP. ATP + NDP <=> ADP + Nucleoside triphosphate (R00331, EC 2.7.4.6). Catalysed by adenylate/nucleoside-diphosphate kinase: AK9.

## Inositol phosphate metabolism, PI=> PIP2 => Ins(1,4,5)P3 => Ins(1,3,4,5)P4 (module M00130, complete in this genome)
(1) 1-Phosphatidyl-D-myo-inositol <=> 1-Phosphatidyl-1D-myo-inositol 4-phosphate. ATP + 1-Phosphatidyl-D-myo-inositol <=> ADP + 1-Phosphatidyl-1D-myo-inositol 4-phosphate (R03361, EC 2.7.1.67). Catalysed by phosphatidylinositol 4-kinase A: PI4KA (138266442); phosphatidylinositol 4-kinase type 2: PI4K2B (138248276), PI4K2A (138300355); phosphatidylinositol 4-kinase B: PI4KB (138268575).
(2) 1-Phosphatidyl-1D-myo-inositol 4-phosphate <=> 1-Phosphatidyl-D-myo-inositol 4,5-bisphosphate. ATP + 1-Phosphatidyl-1D-myo-inositol 4-phosphate <=> ADP + 1-Phosphatidyl-D-myo-inositol 4,5-bisphosphate (R03469, EC 2.7.1.68). Catalysed by 1-phosphatidylinositol-4-phosphate 5-kinase: PIP5K1C (138268104), PIP5K1A (138268582), PIP5K1B (138287811); phosphatidylinositol-4-phosphate 5-kinase-like protein 1: PIP5KL1 (138299027).
(3) 1-Phosphatidyl-D-myo-inositol 4,5-bisphosphate <=> D-myo-Inositol 1,4,5-trisphosphate. 1-Phosphatidyl-D-myo-inositol 4,5-bisphosphate + H2O <=> D-myo-Inositol 1,4,5-trisphosphate + 1,2-Diacyl-sn-glycerol (R03435, EC 3.1.4.11). Catalysed by phosphatidylinositol phospholipase C, gamma-1: 138282889, PLCG1 (138304075); phosphatidylinositol phospholipase C, delta: PLCD1 (138261739), PLCD4 (138286776), PLCD3 (138299574); phosphatidylinositol phospholipase C, beta: PLCB3 (138259923), PLCB2 (138260267), PLCB4 (138295690), PLCB1 (138295692); phosphatidylinositol phospholipase C, gamma-2: PLCG2 (138267586); phosphatidylinositol phospholipase C, epsilon: PLCE1 (138300452); phosphatidylinositol phospholipase C, zeta: PLCZ1 (138287156); phosphatidylinositol phospholipase C, eta: PLCH1 (138265520), PLCH2 (138300998).
(4) D-myo-Inositol 1,4,5-trisphosphate <=> 1D-myo-Inositol 1,3,4,5-tetrakisphosphate. ATP + D-myo-Inositol 1,4,5-trisphosphate <=> ADP + 1D-myo-Inositol 1,3,4,5-tetrakisphosphate (R03433, EC 2.7.1.127). Catalysed by 1D-myo-inositol-triphosphate 3-kinase: ITPKC (138260025), ITPKA (138260367), ITPKB (138295466).

## Inositol phosphate metabolism, Ins(1,3,4,5)P4 => Ins(1,3,4)P3 => myo-inositol (module M00131, complete in this genome)
(1) 1D-myo-Inositol 1,3,4,5-tetrakisphosphate <=> 1D-myo-Inositol 1,3,4-trisphosphate. 1D-myo-Inositol 1,3,4,5-tetrakisphosphate + H2O <=> 1D-myo-Inositol 1,3,4-trisphosphate + Orthophosphate (R03430, EC 3.1.3.56). Catalysed by inositol polyphosphate 5-phosphatase INPP5A: 138265903, INPP5A (138300416); inositol polyphosphate 5-phosphatase INPP5J/K: INPP5J (138266182), INPP5K (138285756).
(2) 1D-myo-Inositol 1,3,4-trisphosphate <=> D-myo-Inositol 3,4-bisphosphate. 1D-myo-Inositol 1,3,4-trisphosphate + H2O <=> D-myo-Inositol 3,4-bisphosphate + Orthophosphate (R03427, EC 3.1.3.57). Catalysed by inositol polyphosphate 1-phosphatase: INPP1 (138285657).
(3) D-myo-Inositol 3,4-bisphosphate <=> 1D-myo-Inositol 3-phosphate. D-myo-Inositol 3,4-bisphosphate + H2O <=> 1D-myo-Inositol 3-phosphate + Orthophosphate (R04372, EC 3.1.3.66). Catalysed by inositol polyphosphate-4-phosphatase: INPP4A (138250019), INPP4B (138302353).
(4) 1D-myo-Inositol 3-phosphate <=> myo-Inositol. 1D-myo-Inositol 3-phosphate + H2O <=> myo-Inositol + Orthophosphate (R01187, EC 3.1.3.25). Catalysed by myo-inositol-1(or 4)-monophosphatase: IMPA1 (138282625).

## Glycosaminoglycan biosynthesis, linkage tetrasaccharide (module M00057, complete in this genome)
(1) [Protein]-L-serine <=> (Xyl)1 (Ser)1. UDP-D-xylose + [Protein]-L-serine <=> UDP + G00154 (R05925, EC 2.4.2.26). Catalysed by protein xylosyltransferase: XYLT2 (138245969), XYLT1 (138261342).
(2) (Xyl)1 (Ser)1 <=> (Gal)1 (Xyl)1 (Ser)1. UDP-D-galactose + G00154 <=> UDP + G00155 (R05926, EC 2.4.1.133). Catalysed by xylosylprotein 4-beta-galactosyltransferase: B4GALT7 (138304430).
(3) (Gal)1 (Xyl)1 (Ser)1 <=> (Gal)2 (Xyl)1 (Ser)1. UDP-D-galactose + G00155 <=> UDP + G00156 (R05927, EC 2.4.1.134). Catalysed by galactosylxylosylprotein 3-beta-galactosyltransferase: B3GALT6 (138301054).
(4) (Gal)2 (Xyl)1 (Ser)1 <=> (Gal)2 (GlcA)1 (Xyl)1 (Ser)1. UDP-D-glucuronate + G00156 <=> UDP + G00157 (R05928, EC 2.4.1.135). Catalysed by galactosylgalactosylxylosylprotein 3-beta-glucuronosyltransferase 3: B3GAT3 (138259362).

## Melatonin biosynthesis, animals, tryptophan => serotonin => melatonin (module M00037, complete in this genome)
(1) L-Tryptophan <=> 5-Hydroxy-L-tryptophan. Tetrahydrobiopterin + L-Tryptophan + Oxygen <=> 5-Hydroxy-L-tryptophan + Dihydrobiopterin + H2O (R01814, EC 1.14.16.4). Catalysed by tryptophan 5-monooxygenase: TPH1 (138284685), TPH2 (138288589).
(2) 5-Hydroxy-L-tryptophan <=> Serotonin. 5-Hydroxy-L-tryptophan <=> Serotonin + CO2 (R02701, EC 4.1.1.28). Catalysed by aromatic-L-amino-acid/L-tryptophan decarboxylase: DDC (138267703).
(3) Serotonin <=> N-Acetylserotonin. Acetyl-CoA + Serotonin <=> CoA + N-Acetylserotonin (R02911, EC 2.3.1.87). Catalysed by arylalkylamine N-acetyltransferase: AANAT (138246048).
(4) N-Acetylserotonin <=> Melatonin. S-Adenosyl-L-methionine + N-Acetylserotonin <=> S-Adenosyl-L-homocysteine + Melatonin (R03130, EC 2.1.1.4). Catalysed by acetylserotonin O-methyltransferase: 138249169.

## Histidine degradation, histidine => N-formiminoglutamate => glutamate (module M00045, complete in this genome)
(1) L-Histidine <=> Urocanate. L-Histidine <=> Urocanate + Ammonia (R01168, EC 4.3.1.3). Catalysed by histidine ammonia-lyase: HAL (138288001).
(2) Urocanate <=> 4-Imidazolone-5-propanoate. 4-Imidazolone-5-propanoate <=> Urocanate + H2O (R02914, EC 4.2.1.49). Catalysed by urocanate hydratase: UROC1 (138258942).
(3) 4-Imidazolone-5-propanoate <=> N-Formimino-L-glutamate. 4-Imidazolone-5-propanoate + H2O <=> N-Formimino-L-glutamate (R02288, EC 3.5.2.7). Catalysed by imidazolonepropionase: AMDHD1 (138288002).
(4) N-Formimino-L-glutamate <=> N-Formyl-L-glutamate. Reaction R02286. No gene is listed for this step.
(5) N-Formyl-L-glutamate <=> L-Glutamate. Reaction R00525. No gene is listed for this step.
* Alternative to steps 4-5: N-Formimino-L-glutamate <=> L-Glutamate. 5-Formiminotetrahydrofolate + L-Glutamate <=> Tetrahydrofolate + N-Formimino-L-glutamate (R02287, EC 2.1.2.5). Catalysed by glutamate formiminotransferase / formiminotetrahydrofolate cyclodeaminase: FTCD (138285499).

## Glycine cleavage system (module M00621, complete in this genome)
(1) Glycine + Lipoylprotein <=> [Protein]-S8-aminomethyldihydrolipoyllysine + CO2 (R03425, EC 1.4.4.2). Catalysed by glycine cleavage system P protein (glycine dehydrogenase): GLDC (138288796).
(2) [Protein]-S8-aminomethyldihydrolipoyllysine + Tetrahydrofolate <=> Dihydrolipoylprotein + 5,10-Methylenetetrahydrofolate + Ammonia (R04125, EC 2.1.2.10). Catalysed by glycine cleavage system T protein (aminomethyltransferase): AMT (138259253).
(3) Dihydrolipoylprotein <=> Lipoylprotein. Dihydrolipoylprotein + NAD+ <=> Lipoylprotein + NADH + H+ (R03815, EC 1.8.1.4). Catalysed by dihydrolipoyl dehydrogenase: DLD.
(4) From the substrate of step 2: Glycine + Tetrahydrofolate <=> Ammonia + 5,10-Methylenetetrahydrofolate. Glycine + Tetrahydrofolate + NAD+ <=> 5,10-Methylenetetrahydrofolate + Ammonia + CO2 + NADH + H+ (R01221, EC 1.4.1.27). Catalysed by glycine cleavage system P protein (glycine dehydrogenase): GLDC; dihydrolipoyl dehydrogenase: DLD; glycine cleavage system T protein (aminomethyltransferase): AMT; glycine cleavage system H protein: GCSH (138267743).

## Galactose degradation, Leloir pathway, galactose => alpha-D-glucose-1P (module M00632, complete in this genome)
(1) D-Galactose <=> alpha-D-Galactose (R10619, EC 5.1.3.3). Catalysed by aldose 1-epimerase: GALM (138296195).
(2) alpha-D-Galactose <=> alpha-D-Galactose 1-phosphate. ATP + alpha-D-Galactose <=> ADP + alpha-D-Galactose 1-phosphate (R01092, EC 2.7.1.6). Catalysed by galactokinase: GALK1 (138246020).
(3) alpha-D-Galactose 1-phosphate + UDP-glucose <=> UDP-alpha-D-galactose + D-Glucose 1-phosphate. UDP-glucose + alpha-D-Galactose 1-phosphate <=> D-Glucose 1-phosphate + UDP-alpha-D-galactose (R00955, EC 2.7.7.12). Catalysed by UDPglucose--hexose-1-phosphate uridylyltransferase: GALT (138266083).
(4) UDP-alpha-D-galactose <=> UDP-glucose. UDP-glucose <=> UDP-alpha-D-galactose (R00291, EC 5.1.3.2). Catalysed by UDP-glucose 4-epimerase: GALE (138284556).

## Sulfoglycolipids biosynthesis, ceramide/1-alkyl-2-acylglycerol => sulfatide/seminolipid (module M00067, complete in this genome)
(1) N-Acylsphingosine <=> Galactosylceramide. UDP-alpha-D-galactose + N-Acylsphingosine <=> UDP + Galactosylceramide (R01500, EC 2.4.1.47). Catalysed by ceramide galactosyltransferase: UGT8 (138301704).
(2) Galactosylceramide <=> Sulfatide. 3'-Phosphoadenylyl sulfate + Galactosylceramide <=> Adenosine 3',5'-bisphosphate + Sulfatide (R04017, EC 2.8.2.11). Catalysed by galactosylceramide sulfotransferase: 138293896.
(3) New starting compound: 1-Alkyl-2-acylglycerol <=> Galactosyl-1-alkyl-2-acylglycerol. 1-Alkyl-2-acylglycerol + UDP-alpha-D-galactose <=> Galactosyl-1-alkyl-2-acylglycerol + UDP (R10804, EC 2.4.1.47). Catalysed by ceramide galactosyltransferase: UGT8.
